AGORA2 Salmonella enterica subsp enterica serovar Newport str CVM 35199: Nitrogen metabolism
Organism: Salmonella enterica subsp enterica serovar Newport str CVM 35199
4 reactions and 4 genes.

1. NADH:hydroxylamine oxidoreductase
   H2O + NAD+ + Ammonium <-> 2 H+ + Hydroxylamine + NADH  (cytosol)
   Genes: WP_000458785.1 or SEEN199_RS29375

2. nitric oxide dioxygenase, EC 1.14.12.17
   NADH + 2 Nitric oxide + 2 O2 -> H+ + NAD+ + 2 Nitrate  (cytosol)
   Genes: 789643.3.2769_88.peg

3. nitric oxide dioxygenase, EC 1.14.12.17
   NADPH + 2 Nitric oxide + 2 O2 -> H+ + NADP+ + 2 Nitrate  (cytosol)
   Genes: 789643.3.2769_88.peg

4. Ureidoglycolate hydrolase, EC 3.5.3.19
   H2O + 2 H+ + (-)-Ureidoglycolate -> CO2 + glyoxylate + 2 Ammonium  (cytosol)
   Genes: SEEN199_RS35780